Microbial metabolism in diverse environments - Oncorhynchus clarkii lewisi (westslope cutthroat trout) (part 2 of 2)
KEGG pathway ocla01120
Organism: Oncorhynchus clarkii lewisi (westslope cutthroat trout) (Eukaryotes > Animals > Fishes > other Teleostei)
Derived from the reference map by orthology, which does not show that the pathway is active here.

## Further reactions
  2-Oxoglutarate <=> Succinyl-CoA. 2-Oxoglutarate + CoA + NAD+ <=> Succinyl-CoA + CO2 + NADH + H+ (R08549, EC 1.2.1.105). Catalysed by 2-oxoglutarate dehydrogenase E1 component: 139388772, 139409869, ogdha (139411257); dihydrolipoyl dehydrogenase: 139369694, 139406459; 2-oxoglutarate dehydrogenase E2 component (dihydrolipoamide succinyltransferase): dlst (139375225), 139384223, 139407424.
  L-Glutamate <=> 4-Aminobutanoate. L-Glutamate <=> 4-Aminobutanoate + CO2 (R00261, EC 4.1.1.15). Catalysed by glutamate decarboxylase: gad2 (139367107), 139376287, 139380066, gad3 (139386650), 139386831, 139387532, 139406024.
  4-Aminobutanoate <=> Succinate semialdehyde. 4-Aminobutanoate + 2-Oxoglutarate <=> Succinate semialdehyde + L-Glutamate (R01648, EC 2.6.1.19). Catalysed by 4-aminobutyrate aminotransferase / (S)-3-amino-2-methylpropionate transaminase: 139421718, abat (139421733), 139424433.
  L-Glutamate <=> L-Glutamyl-tRNA(Glu). tRNA(Glu) + L-Glutamate + ATP <=> L-Glutamyl-tRNA(Glu) + Diphosphate + AMP (R05578, EC 6.1.1.17). Catalysed by glutamyl-tRNA synthetase: ears2 (139370012); bifunctional glutamyl/prolyl-tRNA synthetase: 139383347, 139384451.
  5-Aminolevulinate <=> Porphobilinogen. 2 5-Aminolevulinate <=> Porphobilinogen + 2 H2O (R00036, EC 4.2.1.24). Catalysed by porphobilinogen synthase: 139388558, alad (139408616).
  Porphobilinogen <=> Hydroxymethylbilane. 4 Porphobilinogen + H2O <=> Hydroxymethylbilane + 4 Ammonia (R00084, EC 2.5.1.61). Catalysed by hydroxymethylbilane synthase: hmbsb (139383075), 139386102, hmbsa (139418743).
  Hydroxymethylbilane <=> Uroporphyrinogen III. Hydroxymethylbilane <=> Uroporphyrinogen III + H2O (R03165, EC 4.2.1.75). Catalysed by uroporphyrinogen-III synthase: uros (139381960).
  Isocitrate <=> 2-Oxoglutarate. Isocitrate + NAD+ <=> 2-Oxoglutarate + CO2 + NADH + H+ (R00709, EC 1.1.1.41). Catalysed by isocitrate dehydrogenase (NAD+): 139368395, idh3b (139370763), 139384747, 139411795, 139416840, 139416987.
  3-Phospho-D-glycerate <=> 3-Phosphonooxypyruvate. 3-Phospho-D-glycerate + NAD+ <=> 3-Phosphonooxypyruvate + NADH + H+ (R01513, EC 1.1.1.95). Catalysed by D-3-phosphoglycerate dehydrogenase / 2-oxoglutarate reductase: 139380408, phgdh (139406022).
  D-Ribose 5-phosphate <=> 5-Phospho-alpha-D-ribose 1-diphosphate. ATP + D-Ribose 5-phosphate <=> AMP + 5-Phospho-alpha-D-ribose 1-diphosphate (R01049, EC 2.7.6.1). Catalysed by ribose-phosphate pyrophosphokinase: 139366516, 139373177, 139390705, 139412999, 139418342, 139423026.
  L-Pipecolate <=> (S)-2,3,4,5-Tetrahydropyridine-2-carboxylate. L-Pipecolate + Oxygen <=> (S)-2,3,4,5-Tetrahydropyridine-2-carboxylate + Hydrogen peroxide (R02204, EC 1.5.3.7). Catalysed by sarcosine oxidase / L-pipecolate oxidase: pipox (139382997).
  L-2-Aminoadipate 6-semialdehyde <=> L-2-Aminoadipate. L-2-Aminoadipate 6-semialdehyde + NAD+ + H2O <=> L-2-Aminoadipate + NADH + H+ (R03102, EC 1.2.1.31). Catalysed by aldehyde dehydrogenase family 7 member A1: aldh7a1.
  L-2-Aminoadipate 6-semialdehyde <=> L-2-Aminoadipate. L-2-Aminoadipate 6-semialdehyde + NADP+ + H2O <=> L-2-Aminoadipate + NADPH + H+ (R03103, EC 1.2.1.31). Catalysed by aldehyde dehydrogenase family 7 member A1: aldh7a1.
  L-Serine <=> 5,10-Methylenetetrahydromethanopterin. L-Serine + 5,6,7,8-Tetrahydromethanopterin <=> 5,10-Methylenetetrahydromethanopterin + Glycine + H2O (R09099, EC 2.1.2.1). Catalysed by glycine hydroxymethyltransferase: 139365271, shmt2, 139421677.
  2-Phospho-D-glycerate <=> 3-Phospho-D-glycerate (R01518, EC 5.4.2.11). Catalysed by 2,3-bisphosphoglycerate-dependent phosphoglycerate mutase: 139376901, 139381639, pgam2 (139388761), 139402215, 139408590, 139423684; bisphosphoglycerate/phosphoglycerate mutase: 139375526.
  alpha-D-Glucose 6-phosphate <=> beta-D-Fructose 6-phosphate (R02740, EC 5.3.1.9). Catalysed by glucose-6-phosphate isomerase: gpia, gpib, 139411596.
  Homogentisate <=> 4-Maleylacetoacetate. Homogentisate + Oxygen <=> 4-Maleylacetoacetate (R02519, EC 1.13.11.5). Catalysed by homogentisate 1,2-dioxygenase: 139366912, hgd (139420669).
  4-Maleylacetoacetate <=> 4-Fumarylacetoacetate (R03181, EC 5.2.1.2). Catalysed by maleylacetoacetate isomerase: 139375209, 139383443.
  3-Fumarylpyruvate <=> Fumarate + Pyruvate. 3-Fumarylpyruvate + H2O <=> Fumarate + Pyruvate (R01085, EC 3.7.1.5). Catalysed by acylpyruvate hydrolase: fahd1 (139365094), 139401906, 139401914.
  Gentisate aldehyde <=> 2,5-Dihydroxybenzoate. 2,5-Dihydroxybenzoate + Hydrogen peroxide <=> Gentisate aldehyde + Oxygen + H2O (R02657, EC 1.2.3.1). Catalysed by aldehyde oxidase: aox5 (139373253), aox6 (139413080).
  S-(Hydroxymethyl)glutathione <=> S-Formylglutathione. S-(Hydroxymethyl)glutathione + NAD+ <=> S-Formylglutathione + NADH + H+ (R06983, EC 1.1.1.284). Catalysed by S-(hydroxymethyl)glutathione dehydrogenase / alcohol dehydrogenase: 139366351, 139375130.
  S-Formylglutathione <=> Formate. S-Formylglutathione + H2O <=> Formate + Glutathione (R00527, EC 3.1.2.12). Catalysed by S-formylglutathione hydrolase: 139380768.
  5-Methyltetrahydrofolate <=> 5,10-Methylenetetrahydrofolate. 5-Methyltetrahydrofolate + NADP+ <=> 5,10-Methylenetetrahydrofolate + NADPH + H+ (R01224, EC 1.5.1.53). Catalysed by methylenetetrahydrofolate reductase (NADPH): 139368326, 139416462.
  D-Gluconic acid <=> 6-Phospho-D-gluconate. ATP + D-Gluconic acid <=> ADP + 6-Phospho-D-gluconate (R01737, EC 2.7.1.12). Catalysed by gluconokinase: 139410632.
  Xanthine <=> Urate. Xanthine + NAD+ + H2O <=> Urate + NADH + H+ (R02103, EC 1.17.1.4). Catalysed by xanthine dehydrogenase/oxidase: xdh (139375442).
  Urate <=> 5-Hydroxyisourate. Urate + Oxygen + H2O <=> 5-Hydroxyisourate + Hydrogen peroxide (R02106, EC 1.7.3.3). Catalysed by urate oxidase: uox (139406912).
  5-Hydroxyisourate <=> 5-Hydroxy-2-oxo-4-ureido-2,5-dihydro-1H-imidazole-5-carboxylate. 5-Hydroxyisourate + H2O <=> 5-Hydroxy-2-oxo-4-ureido-2,5-dihydro-1H-imidazole-5-carboxylate (R06601, EC 3.5.2.17). Catalysed by 5-hydroxyisourate hydrolase: 139384666, urahb (139407581).
  (S)-Allantoin <=> Allantoate. (S)-Allantoin + H2O <=> Allantoate (R02425, EC 3.5.2.5). Catalysed by allantoinase: 139410288.
  Allantoate <=> (S)-Ureidoglycolate + Urea. Allantoate + H2O <=> (S)-Ureidoglycolate + Urea (R02422, EC 3.5.3.4). Catalysed by allantoicase: allc (139415310).
  Ammonia <=> L-Glutamine. ATP + L-Glutamate + Ammonia <=> ADP + Orthophosphate + L-Glutamine (R00253, EC 6.3.1.2). Catalysed by glutamine synthetase: 139376120, 139386487, 139406740, 139409954, 139410229.
  1,3,7-Trimethyluric acid <=> 3,6,8-Trimethylallantoin. 1,3,7-Trimethyluric acid + Oxygen + 2 H2O <=> 3,6,8-Trimethylallantoin + CO2 + Hydrogen peroxide (R07981, EC 1.7.3.3). Catalysed by urate oxidase: uox.
  3'-Phosphoadenylyl sulfate <=> Adenylyl sulfate. 3'-Phosphoadenylyl sulfate + H2O <=> Adenylyl sulfate + Orthophosphate (R00508, EC 3.1.3.7). Catalysed by 3'(2'), 5'-bisphosphate nucleotidase: bpnt1 (139415300); Golgi-resident PAP phosphatase: bpnt2 (139387097).
  Sulfite <=> Sulfate. Sulfite + Oxygen + H2O <=> Sulfate + Hydrogen peroxide (R00533, EC 1.8.3.1). Catalysed by sulfite oxidase: suox (139413602).
  Hydrogen sulfide <=> S-Sulfanylglutathione. Hydrogen sulfide + Glutathione + Quinone <=> S-Sulfanylglutathione + Hydroquinone (R11929, EC 1.8.5.8). Catalysed by eukaryotic sulfide quinone oxidoreductase: 139376408, 139406359.
  S-Sulfanylglutathione <=> Sulfite. S-Sulfanylglutathione + Oxygen + H2O <=> Glutathione + Sulfite (R08678, EC 1.13.11.18). Catalysed by sulfur dioxygenase: 139380773, 139393297.
  Methanethiol <=> Hydrogen sulfide. Methanethiol + Oxygen + H2O <=> Hydrogen sulfide + Formaldehyde + Hydrogen peroxide (R01851, EC 1.8.3.4). Catalysed by methanethiol oxidase: 139404840, 139404852, 139420203.
  Thiosulfate <=> Sulfite. Thiosulfate + Cyanide ion <=> Sulfite + Thiocyanate (R01931, EC 2.8.1.1). Catalysed by thiosulfate/3-mercaptopyruvate sulfurtransferase: 139421056, 139421057, 139424401.
  Carbamoyl phosphate <=> Ammonia + CO2. 2 ATP + Ammonia + CO2 + H2O <=> 2 ADP + Orthophosphate + Carbamoyl phosphate (R00149, EC 6.3.4.16). Catalysed by carbamoyl-phosphate synthase (ammonia): cps1 (139401342).
  D-Glucose 1-phosphate <=> UDP-glucose. UTP + D-Glucose 1-phosphate <=> Diphosphate + UDP-glucose (R00289, EC 2.7.7.9). Catalysed by UTP--glucose-1-phosphate uridylyltransferase: 139370512, ugp2b (139413433), 139424700.
  UDP-glucose <=> UDP-glucuronate. UDP-glucose + H2O + 2 NAD+ <=> UDP-glucuronate + 2 NADH + 2 H+ (R00286, EC 1.1.1.22). Catalysed by UDPglucose 6-dehydrogenase: 139374083, 139374574, 139388356, 139418628, 139419751.
  O-Phospho-L-serine <=> L-Serine. O-Phospho-L-serine + H2O <=> L-Serine + Orthophosphate (R00582, EC 3.1.3.3). Catalysed by phosphoserine phosphatase: 139382405, 139386008.
  Ethanol <=> Acetaldehyde. Ethanol + NADP+ <=> Acetaldehyde + NADPH + H+ (R00746, EC 1.1.1.2). Catalysed by alcohol dehydrogenase (NADP+): 139389477, akr1a1b (139406779), 139410255.
  Ethanol <=> Acetaldehyde. Ethanol + NAD+ <=> Acetaldehyde + NADH + H+ (R00754, EC 1.1.1.1). Catalysed by S-(hydroxymethyl)glutathione dehydrogenase / alcohol dehydrogenase: 139366351, 139375130.
  D-Fructose <=> D-Fructose 1-phosphate. ATP + D-Fructose <=> ADP + D-Fructose 1-phosphate (R00866, EC 2.7.1.3). Catalysed by ketohexokinase: khk (139375428).
  D-Fructose 1-phosphate <=> Glycerone phosphate. D-Fructose 1-phosphate <=> Glycerone phosphate + D-Glyceraldehyde (R02568, EC 4.1.2.13). Catalysed by fructose-bisphosphate aldolase, class I: 139365927, 139368291, 139376459, 139382377, 139385581, aldocb, 139391146, 139406877, 139420977.
  alpha-D-Glucose <=> beta-D-Glucose (R01602, EC 5.1.3.3). Catalysed by aldose 1-epimerase: galm (139381643).
  D-Glucono-1,5-lactone <=> D-Gluconic acid. D-Glucono-1,5-lactone + H2O <=> D-Gluconic acid (R01519, EC 3.1.1.17). Catalysed by gluconolactonase: rgn (139412815).
  beta-D-Glucose <=> beta-D-Glucose 6-phosphate. ATP + beta-D-Glucose <=> ADP + beta-D-Glucose 6-phosphate (R01600, EC 2.7.1.1, 2.7.1.2). Catalysed by hexokinase: 139370390, 139376946, hkdc1 (139381526), hk1 (139381528), 139389285, 139411073, 139422018, 139424584; glucokinase: 139389413, 139411131.
  beta-D-Glucose <=> beta-D-Glucose 6-phosphate. beta-D-Glucose + ADP <=> beta-D-Glucose 6-phosphate + AMP (R09086, EC 2.7.1.147). Catalysed by ADP-dependent glucokinase: adpgk (139368543), 139375357, 139383834.
  alpha-D-Glucose <=> alpha-D-Glucose 6-phosphate. ATP + alpha-D-Glucose <=> ADP + alpha-D-Glucose 6-phosphate (R01786, EC 2.7.1.1, 2.7.1.2). Catalysed by hexokinase: 139370390, 139376946, hkdc1, hk1, 139389285, 139411073, 139422018, 139424584; glucokinase: 139389413, 139411131.
  alpha-D-Glucose <=> alpha-D-Glucose 6-phosphate. alpha-D-Glucose + ADP <=> alpha-D-Glucose 6-phosphate + AMP (R09085, EC 2.7.1.147). Catalysed by ADP-dependent glucokinase: adpgk, 139375357, 139383834.
  D-Glucose 1-phosphate <=> alpha-D-Glucose 6-phosphate (R00959, EC 5.4.2.2). Catalysed by phosphoglucomutase: 139386504, 139406803, pgm1 (139409479); phosphoglucomutase / phosphopentomutase: pgm2 (139394580).
  Butanoyl-CoA <=> Crotonoyl-CoA. Butanoyl-CoA + FAD <=> FADH2 + Crotonoyl-CoA (R01175, EC 1.3.8.1). Catalysed by butyryl-CoA dehydrogenase: 139400758, 139408510.
  Benzoyl phosphate <=> Benzoate. Benzoyl phosphate + H2O <=> Benzoate + Orthophosphate (R01421, EC 3.6.1.7). Catalysed by acylphosphatase: 139369665, 139381545.
  D-Glucuronate <=> D-Glucuronate 1-phosphate. ATP + D-Glucuronate <=> ADP + D-Glucuronate 1-phosphate (R01476, EC 2.7.1.43). Catalysed by glucuronokinase: gkup (139382332).
  Pyridoxal <=> 4-Pyridoxate. Pyridoxal + Oxygen + H2O <=> 4-Pyridoxate + Hydrogen peroxide (R01709, EC 1.2.3.1). Catalysed by aldehyde oxidase: aox5, aox6.
  Pyridoxamine <=> Pyridoxal. Pyridoxamine + H2O + Oxygen <=> Pyridoxal + Ammonia + Hydrogen peroxide (R01710, EC 1.4.3.5). Catalysed by pyridoxamine 5'-phosphate oxidase: 139368073, 139376409.
  Pyridoxine <=> Pyridoxal. Pyridoxine + Oxygen <=> Pyridoxal + Hydrogen peroxide (R01711, EC 1.4.3.5). Catalysed by pyridoxamine 5'-phosphate oxidase: 139368073, 139376409.
  L-Threonine <=> Glycine. L-Threonine <=> Glycine + Acetaldehyde (R00751, EC 4.1.2.48). Catalysed by threonine aldolase: tha1 (139381158).
  (S)-Lactate <=> Pyruvate. (S)-Lactate + NAD+ <=> Pyruvate + NADH + H+ (R00703, EC 1.1.1.27). Catalysed by L-lactate dehydrogenase: ldha (139367859), 139375658, 139378755, 139393291, 139408635, 139409018.
  epsilon-Caprolactone <=> 6-Hydroxyhexanoic acid. epsilon-Caprolactone + H2O <=> 6-Hydroxyhexanoic acid (R03751, EC 3.1.1.17). Catalysed by gluconolactonase: rgn.
  6-Hydroxyhexanoic acid <=> Adipate semialdehyde. 6-Hydroxyhexanoic acid + NADP+ <=> Adipate semialdehyde + NADPH + H+ (R05231, EC 1.1.1.2). Catalysed by alcohol dehydrogenase (NADP+): 139389477, akr1a1b, 139410255.
  3-Hydroxy-3-(4-methylpent-3-en-1-yl)glutaryl-CoA <=> 7-Methyl-3-oxo-6-octenoyl-CoA. 3-Hydroxy-3-(4-methylpent-3-en-1-yl)glutaryl-CoA <=> 7-Methyl-3-oxo-6-octenoyl-CoA + Acetate (R08090, EC 4.1.3.4). Catalysed by hydroxymethylglutaryl-CoA lyase: 139375311, hmgcll1 (139377166), 139381604, 139383320.
  3-Hydroxy-5-methylhex-4-enoyl-CoA <=> 5-Methyl-3-oxo-4-hexenoyl-CoA. 3-Hydroxy-5-methylhex-4-enoyl-CoA + NAD+ <=> 5-Methyl-3-oxo-4-hexenoyl-CoA + NADH + H+ (R08094, EC 1.1.1.35). Catalysed by 3-hydroxyacyl-CoA dehydrogenase: 139419063, 139419070, hadh.
  O-Phospho-L-serine <=> 3-Phosphonooxypyruvate. O-Phospho-L-serine + 2-Oxoglutarate <=> 3-Phosphonooxypyruvate + L-Glutamate (R04173, EC 2.6.1.52). Catalysed by phosphoserine aminotransferase: 139396915, 139396943.
  Protoanemonin <=> cis-Acetylacrylate. Protoanemonin + H2O <=> cis-Acetylacrylate (R05510, EC 3.1.1.45). Catalysed by carboxymethylenebutenolidase: cmbl (139366673).
  cis-4-Carboxymethylenebut-2-en-4-olide <=> 2-Maleylacetate. cis-4-Carboxymethylenebut-2-en-4-olide + H2O <=> 2-Maleylacetate (R03893, EC 3.1.1.45). Catalysed by carboxymethylenebutenolidase: cmbl.
  Chloroacetaldehyde <=> Chloroacetic acid. Chloroacetaldehyde + NAD+ + H2O <=> Chloroacetic acid + NADH + H+ (R05286, EC 1.2.1.3). Catalysed by aldehyde dehydrogenase (NAD+): 139383001, 139385591, 139385714, 139390611, 139390697, aldh3a2b, aldh16a1, 139423568.
  trans-3-Chloro-2-propene-1-ol <=> trans-3-Chloroallyl aldehyde. trans-3-Chloro-2-propene-1-ol + NAD+ <=> trans-3-Chloroallyl aldehyde + NADH + H+ (R05233, EC 1.1.1.1). Catalysed by S-(hydroxymethyl)glutathione dehydrogenase / alcohol dehydrogenase: 139366351, 139375130.
  trans-3-Chloroallyl aldehyde <=> trans-3-Chloroacrylic acid. trans-3-Chloroallyl aldehyde + H2O <=> trans-3-Chloroacrylic acid + 2 H+ (R05237, EC 1.2.1.3). Catalysed by aldehyde dehydrogenase (NAD+): 139383001, 139385591, 139385714, 139390611, 139390697, aldh3a2b, aldh16a1, 139423568.
  cis-3-Chloro-2-propene-1-ol <=> cis-3-Chloroallyl aldehyde. cis-3-Chloro-2-propene-1-ol + NAD+ <=> cis-3-Chloroallyl aldehyde + NADH + H+ (R05234, EC 1.1.1.1). Catalysed by S-(hydroxymethyl)glutathione dehydrogenase / alcohol dehydrogenase: 139366351, 139375130.
  cis-3-Chloroallyl aldehyde <=> cis-3-Chloroacrylic acid. cis-3-Chloroallyl aldehyde + H2O <=> cis-3-Chloroacrylic acid + 2 H+ (R05238, EC 1.2.1.3). Catalysed by aldehyde dehydrogenase (NAD+): 139383001, 139385591, 139385714, 139390611, 139390697, aldh3a2b, aldh16a1, 139423568.
  Phenylacetaldehyde <=> Phenylacetic acid. Phenylacetaldehyde + NAD+ + H2O <=> Phenylacetic acid + NADH + H+ (R02536, EC 1.2.1.5). Catalysed by aldehyde dehydrogenase (NAD(P)+): 139365080, aldh3b4, aldh3b1.
  Phenylacetaldehyde <=> Phenylacetic acid. Phenylacetaldehyde + NADP+ + H2O <=> Phenylacetic acid + NADPH + H+ (R02537, EC 1.2.1.5). Catalysed by aldehyde dehydrogenase (NAD(P)+): 139365080, aldh3b4, aldh3b1.
  cis-2-Chloro-4-carboxymethylenebut-2-en-1,4-olide <=> 2-Chloromaleylacetate. cis-2-Chloro-4-carboxymethylenebut-2-en-1,4-olide + H2O <=> 2-Chloromaleylacetate (R05511, EC 3.1.1.45). Catalysed by carboxymethylenebutenolidase: cmbl.
  trans-4-Carboxymethylenebut-2-en-4-olide <=> 2-Maleylacetate. trans-4-Carboxymethylenebut-2-en-4-olide + H2O <=> 2-Maleylacetate (R06838, EC 3.1.1.45). Catalysed by carboxymethylenebutenolidase: cmbl.
  2,5-Dichloro-carboxymethylenebut-2-en-4-olide <=> 2,5-Dichloro-4-oxohex-2-enedioate. 2,5-Dichloro-carboxymethylenebut-2-en-4-olide + H2O <=> 2,5-Dichloro-4-oxohex-2-enedioate (R06835, EC 3.1.1.45). Catalysed by carboxymethylenebutenolidase: cmbl.
  1-Hydroxymethylnaphthalene <=> 1-Naphthaldehyde. 1-Hydroxymethylnaphthalene + NAD+ <=> 1-Naphthaldehyde + NADH + H+ (R06917, EC 1.1.1.1). Catalysed by S-(hydroxymethyl)glutathione dehydrogenase / alcohol dehydrogenase: 139366351, 139375130.
  (2-Naphthyl)methanol <=> 2-Naphthaldehyde. (2-Naphthyl)methanol + NAD+ <=> 2-Naphthaldehyde + NADH + H+ (R06927, EC 1.1.1.1). Catalysed by S-(hydroxymethyl)glutathione dehydrogenase / alcohol dehydrogenase: 139366351, 139375130.
  2,4-Diamino-6-nitrotoluene <=> 4-Acetamido-2-amino-6-nitrotoluene. 2,4-Diamino-6-nitrotoluene + Acetyl-CoA <=> 4-Acetamido-2-amino-6-nitrotoluene + CoA (R08036, EC 2.3.1.5). Catalysed by arylamine N-acetyltransferase: 139412232.
  5-Fluoromuconolactone <=> 2-Maleylacetate. 5-Fluoromuconolactone + H2O <=> 2-Maleylacetate + Hydrofluoric acid (R08120, EC 3.1.1.45). Catalysed by carboxymethylenebutenolidase: cmbl.
  4-Fluoromuconolactone <=> 2-Maleylacetate. 4-Fluoromuconolactone + H2O <=> 2-Maleylacetate + Hydrofluoric acid (R08121, EC 3.1.1.45). Catalysed by carboxymethylenebutenolidase: cmbl.
  L-Fucose <=> L-Fucono-1,5-lactone. L-Fucose + NAD+ <=> L-Fucono-1,5-lactone + NADH + H+ (R08926, EC 1.1.1.122). Catalysed by D-threo-aldose 1-dehydrogenase: 139364986, 139421467.
  L-Fuconate <=> 2-Dehydro-3-deoxy-L-fuconate. L-Fuconate <=> 2-Dehydro-3-deoxy-L-fuconate + H2O (R03688, EC 4.2.1.68). Catalysed by L-fuconate dehydratase: enosf1 (139420722).
  2,3,5-Trichlorodienelactone <=> 2,3,5-Trichloromaleylacetate. 2,3,5-Trichlorodienelactone + H2O <=> 2,3,5-Trichloromaleylacetate (R09136, EC 3.1.1.45). Catalysed by carboxymethylenebutenolidase: cmbl.
  3-Chloro-2-methyldienelactone <=> 3-Chloro-2-methylmaleylacetate. 3-Chloro-2-methyldienelactone + H2O <=> 3-Chloro-2-methylmaleylacetate (R09220, EC 3.1.1.45). Catalysed by carboxymethylenebutenolidase: cmbl.
  2-Chloro-5-methyl-cis-dienelactone <=> 2-Chloro-5-methylmaleylacetate. 2-Chloro-5-methyl-cis-dienelactone + H2O <=> 2-Chloro-5-methylmaleylacetate (R09222, EC 3.1.1.45). Catalysed by carboxymethylenebutenolidase: cmbl.

## Other genes on the map
  amacr (139408800): alpha-methylacyl-CoA racemase [K01796; EC 5.1.99.4]
  fuom (139416629): fucose mutarotase isoform X1 [K02431; EC 5.1.3.29]
  pdhx (139406650): dihydrolipoamide dehydrogenase-binding protein of pyruvate dehydrogenase complex [K13997]

## Modules complete in this genome
  Pentose phosphate pathway (Pentose phosphate cycle) (M00004)
  Pentose phosphate pathway, oxidative phase, glucose-6P => ribulose-5P (M00006)
  Pentose phosphate pathway, non-oxidative phase, fructose-6P => ribose-5P (M00007)
